One subsystem of AGORA2 Staphylococcus aureus subsp aureus ATCC BAA 39, a genome-scale metabolic model of Staphylococcus aureus subsp aureus ATCC BAA 39, version 2.01: 10 reactions and 10 genes.

1. glutamate-1-semialdehyde aminotransferase, EC 5.4.3.8
   L-Glutamate 1-semialdehyde <=> 5-Amino-4-oxopentanoate  (cytosol)
   Genes: HMPREF0783_RS03360 or HMPREF0783_RS11975

2. Porphobilinogen Synthase, EC 4.2.1.24
   2 5-Amino-4-oxopentanoate => 2 H2O + H+ + Porphobilinogen  (cytosol)
   Genes: HMPREF0783_RS11970

3. Hydroxymethylbilane Synthase, EC 2.5.1.61, 4.3.1.8
   H2O + 4 Porphobilinogen => Hydroxymethylbilane + 4 Ammonium  (cytosol)
   Genes: HMPREF0783_RS11960

4. Uroporphyrinogen-Iii Synthase, EC 4.2.1.75
   Hydroxymethylbilane => H2O + Uroporphyrinogen III  (cytosol)
   Genes: HMPREF0783_RS11965

5. Uroporphyrinogen Decarboxylase (Uroporphyrinogen Iii), EC 4.1.1.37
   4 H+ + Uroporphyrinogen III => 4 CO2 + Coproporphyrinogen III  (cytosol)
   Genes: HMPREF0783_RS11060

6. Coproporphyrinogen Oxidase (O2 Required), EC 1.3.3.3
   Coproporphyrinogen III + 2 H+ + O2 => 2 CO2 + 2 H2O + Protoporphyrinogen IX  (cytosol)
   Genes: HMPREF0783_RS12370

7. protoporphyrin hydrolase, EC 1.3.3.4
   3 O2 + 2 Protoporphyrinogen IX => 6 H2O + 2 Protoporphyrin  (cytosol)
   Genes: HMPREF0783_RS11070

8. Ferrochelatase, Cytosol
   Fe2+ + Protoporphyrin => 2 H+ + Protoheme  (cytosol)
   Genes: HMPREF0783_RS11065

9. Heme O synthase, EC 2.5.1.-
   Farnesyl diphosphate + H2O + Protoheme => Heme O + Diphosphate  (cytosol)
   Genes: HMPREF0783_RS14895

10. uroporphyrinogen decarboxylase (uroporphyrinogen I), EC 4.1.1.37
   UroporphyrinogenI + 4 H+ => 4 CO2 + Coproporphyrinogen I  (cytosol)
   Genes: HMPREF0783_RS11060

Genes: HMPREF0783_RS12370, HMPREF0783_RS11065, HMPREF0783_RS03360, HMPREF0783_RS11975, HMPREF0783_RS14895, HMPREF0783_RS11960, HMPREF0783_RS11970, HMPREF0783_RS11070, HMPREF0783_RS11965, HMPREF0783_RS11060

Subsystem: Heme synthesis